One subsystem of 1603886.0 (lanl/friendlyNets), a genome-scale metabolic model of Bifidobacterium lemurum: 19 reactions and 17 genes.
The model file names no subsystems; reactions are grouped by the subsystem or pathway that their identifiers have in BiGG, VMH, KEGG or MetaCyc, so a group may be only a fragment of its pathway.

1. L-arogenate:NADP+ oxidoreductase, EC 1.3.1.78, 1.3.1.79
   NADP + Pretyrosine -> NADPH + L-Tyrosine + CO2  (cytosol)
   Genes: QOL35541.1 or QOL35300.1

2. ATP:shikimate 3-phosphotransferase, EC 2.7.1.71
   Shikimate + ATP -> 3-phosphoshikimate + ADP + H+  (cytosol)
   Genes: QOL34116.1

3. Phosphoenolpyruvate:3-phosphoshikimate 5-O-(1-carboxyvinyl)-transferase, EC 2.5.1.19
   Phosphoenolpyruvate + 3-phosphoshikimate <-> Phosphate + 5-O--1-Carboxyvinyl-3-phosphoshikimate  (cytosol)
   Genes: QOL33845.1

4. 5-O-(1-Carboxyvinyl)-3-phosphoshikimate phosphate-lyase (chorismate-forming), EC 4.2.3.5
   5-O--1-Carboxyvinyl-3-phosphoshikimate -> Phosphate + Chorismate  (cytosol)
   Genes: QOL34117.1

5. Chorismate pyruvate-lyase (amino-accepting), EC 4.1.3.27
   L-Glutamine + Chorismate -> Anthranilate + Pyruvate + L-Glutamate + H+  (cytosol)
   Genes: QOL33961.1 and QOL35110.1

6. N-(5-Phospho-D-ribosyl)anthranilate:pyrophosphate phosphoribosyl-transferase, EC 2.4.2.18
   Anthranilate + PRPP -> PPi + H+ + N-5-phosphoribosyl-anthranilate  (cytosol)
   Genes: QOL34322.1

7. N-(5-Phospho-beta-D-ribosyl)anthranilate ketol-isomerase, EC 5.3.1.24
   N-5-phosphoribosyl-anthranilate <-> 1-(2-carboxyphenylamino)-1-deoxyribulose 5-phosphate  (cytosol)
   Genes: QOL35277.1

8. 1-(2-Carboxyphenylamino)-1-deoxy-D-ribulose-5-phosphate carboxy-lyase(cyclizing), EC 4.1.1.48
   H+ + 1-(2-carboxyphenylamino)-1-deoxyribulose 5-phosphate -> H2O + CO2 + Indoleglycerol phosphate  (cytosol)
   Genes: QOL33967.1

9. (1S,2R)-1-C-(indol-3-yl)glycerol 3-phosphate D-glyceraldehyde-3-phosphate-lyase, EC 4.1.2.8, 4.2.1.20
   Indoleglycerol phosphate <-> Glyceraldehyde3-phosphate + indol  (cytosol)
   Genes: QOL33967.1 and QOL33968.1

10. L-serine hydro-lyase (adding indole; L-tryptophan-forming), EC 4.2.1.122, 4.2.1.20
   L-Serine + indol -> L-Tryptophan + H2O  (cytosol)
   Genes: QOL33967.1 and QOL33968.1

11. Chorismate pyruvatemutase, EC 5.4.99.5
   Chorismate -> Prephenate  (cytosol)
   Genes: QOL34364.1 or QOL33319.1

12. Prephenate:NAD+ oxidoreductase(decarboxylating), EC 1.3.1.12
   Prephenate + NAD -> p-hydroxyphenylpyruvate + NADH + CO2  (cytosol)
   Genes: QOL33845.1

13. prephenate hydro-lyase (decarboxylating; phenylpyruvate-forming), EC 4.2.1.51, 4.2.1.91
   H+ + Prephenate -> Phenylpyruvate + H2O + CO2  (cytosol)
   Genes: QOL34364.1 or QOL33319.1

14. chorismate pyruvate-lyase (amino-accepting; anthranilate-forming), EC 4.1.3.27
   NH3 + Chorismate -> H2O + Pyruvate + H+ + Anthranilate  (cytosol)
   Genes: QOL33961.1 and QOL35110.1

15. Shikimate:NADP+ 3-oxidoreductase, EC 1.1.1.25, 1.1.1.282
   NADP + Shikimate <-> 3-Dehydroshikimate + NADPH + H+  (cytosol)
   Genes: QOL34024.1

16. Phosphoenolpyruvate:D-erythrose-4-phosphate C-(1-carboxyvinyl)transferase (phosphate hydrolysing, 2-carboxy-2-oxoethyl-forming), EC 2.5.1.54, 4.1.2.15
   H2O + Phosphoenolpyruvate + D-Erythrose4-phosphate -> Phosphate + DAHP  (cytosol)
   Genes: QOL33371.1 or QOL35424.1

17. 2-Dehydro-3-deoxy-D-arabino-heptonate 7-phosphate phosphate-lyase (cyclyzing), EC 4.2.3.4
   DAHP -> 5-Dehydroquinate + Phosphate  (cytosol)
   Genes: QOL34116.1

18. 3-Dehydroquinate hydro-lyase, EC 4.2.1.10
   5-Dehydroquinate -> H2O + 3-Dehydroshikimate  (cytosol)
   Genes: QOL34115.1

19. L-arogenate:NAD+ oxidoreductase, EC 1.3.1.43, 1.3.1.79
   NAD + Pretyrosine -> NADH + CO2 + L-Tyrosine  (cytosol)
   Genes: QOL35541.1 or QOL35300.1

Subsystem: Phenylalanine, tyrosine and tryptophan biosynthesis